Pathway: Metabolic pathways - Staphylococcus aureus subsp. aureus FDAARGOS_5 (part 4 of 6)
KEGG pathway sauf01100
Organism: Staphylococcus aureus subsp. aureus FDAARGOS_5 (Prokaryotes > Bacteria > Bacilli > Staphylococcus)
Derived from the reference map by orthology, which does not show that the pathway is active here.

Isoleucine biosynthesis, pyruvate => 2-oxobutanoate (module M00535, partly present)
Step 1: Pyruvate <=> (R)-2-Methylmalate. Reaction R07399. No gene is listed for this step.
Step 2: (R)-2-Methylmalate <=> 2-Methylmaleate. (R)-2-Methylmalate <=> 2-Methylmaleate + H2O (R03896, EC 4.2.1.35). Catalysed by 3-isopropylmalate/(R)-2-methylmalate dehydratase large subunit: leuC; 3-isopropylmalate/(R)-2-methylmalate dehydratase small subunit: leuD.
Step 3: 2-Methylmaleate <=> D-erythro-3-Methylmalate. 2-Methylmaleate + H2O <=> D-erythro-3-Methylmalate (R03898, EC 4.2.1.35). Catalysed by 3-isopropylmalate/(R)-2-methylmalate dehydratase large subunit: leuC; 3-isopropylmalate/(R)-2-methylmalate dehydratase small subunit: leuD.
Step 4: D-erythro-3-Methylmalate <=> 2-Oxobutanoate. 2-Oxobutanoate + CO2 + NADH + H+ <=> D-erythro-3-Methylmalate + NAD+ (R00994, EC 1.1.1.85). Catalysed by 3-isopropylmalate dehydrogenase: leuB.

Assimilatory nitrate reduction, nitrate => ammonia (module M00531, partly present)
Step 1: Nitrate <=> Nitrite. Nitrite + Acceptor + H2O <=> Nitrate + Reduced acceptor (R00798, EC 1.7.99.-). Catalysed by nitrate reductase / nitrite oxidoreductase, alpha subunit: X998_2382; nitrate reductase / nitrite oxidoreductase, beta subunit: narH (X998_2381); nitrate reductase gamma subunit: narI (X998_2379).
Step 2: Nitrite <=> Ammonia. Ammonia + 3 NAD+ + 2 H2O <=> Nitrite + 3 NADH + 3 H+ (R00787, EC 1.7.1.4). Catalysed by nitrite reductase [NAD(P)H] small subunit: nirD (X998_2384); nitrite reductase [NAD(P)H] large subunit: X998_2385. Alternatively: Ammonia + 3 NADP+ + 2 H2O <=> Nitrite + 3 NADPH + 3 H+ (R00789, EC 1.7.1.4). Catalysed by nitrite reductase [NAD(P)H] small subunit: nirD; nitrite reductase [NAD(P)H] large subunit: X998_2385.

Acylglycerol degradation (module M00098, partly present)
Step 1: Triacylglycerol <=> 1,2-Diacyl-sn-glycerol. Triacylglycerol + H2O <=> 1,2-Diacyl-sn-glycerol + Fatty acid (R02250, EC 3.1.1.3). Catalysed by triacylglycerol lipase: X998_0306, X998_2654.
Step 2: 1,2-Diacyl-sn-glycerol <=> 1-Acylglycerol. 1,2-Diacyl-sn-glycerol + H2O <=> 1-Acylglycerol + Fatty acid (R02687, EC 3.1.1.3). Catalysed by triacylglycerol lipase: X998_0306, X998_2654.
Step 3: 1-Acylglycerol <=> Glycerol. Reaction R01351. No gene is listed for this step.

Galactose degradation, Leloir pathway, galactose => alpha-D-glucose-1P (module M00632, partly present)
Step 1: D-Galactose <=> alpha-D-Galactose (R10619, EC 5.1.3.3). Catalysed by aldose 1-epimerase: X998_2323.
Step 2: alpha-D-Galactose <=> alpha-D-Galactose 1-phosphate. Reaction R01092. No gene is listed for this step.
Step 3: alpha-D-Galactose 1-phosphate + UDP-glucose <=> UDP-alpha-D-galactose + D-Glucose 1-phosphate. Reaction R00955. No gene is listed for this step.
Step 4: UDP-alpha-D-galactose <=> UDP-glucose. UDP-glucose <=> UDP-alpha-D-galactose (R00291, EC 5.1.3.2). Catalysed by UDP-glucose 4-epimerase: X998_0108.

Further reactions
* (S)-3-Hydroxyhexadecanoyl-CoA <=> 3-Oxopalmitoyl-CoA. (S)-3-Hydroxyhexadecanoyl-CoA + NAD+ <=> 3-Oxopalmitoyl-CoA + NADH + H+ (R04737, EC 1.1.1.35). Catalysed by 3-hydroxyacyl-CoA dehydrogenase: X998_0207.
* 3-Oxopalmitoyl-CoA <=> Tetradecanoyl-CoA + Acetyl-CoA. Tetradecanoyl-CoA + Acetyl-CoA <=> CoA + 3-Oxopalmitoyl-CoA (R03991, EC 2.3.1.16). Catalysed by acetyl-CoA acyltransferase: X998_0206.
* (S)-3-Hydroxytetradecanoyl-CoA <=> 3-Oxotetradecanoyl-CoA. (S)-3-Hydroxytetradecanoyl-CoA + NAD+ <=> 3-Oxotetradecanoyl-CoA + NADH (R04739, EC 1.1.1.35). Catalysed by 3-hydroxyacyl-CoA dehydrogenase: X998_0207.
* 3-Oxotetradecanoyl-CoA <=> Lauroyl-CoA + Acetyl-CoA. Lauroyl-CoA + Acetyl-CoA <=> CoA + 3-Oxotetradecanoyl-CoA (R03858, EC 2.3.1.16). Catalysed by acetyl-CoA acyltransferase: X998_0206.
* (S)-3-Hydroxydodecanoyl-CoA <=> 3-Oxododecanoyl-CoA. (S)-3-Hydroxydodecanoyl-CoA + NAD+ <=> 3-Oxododecanoyl-CoA + NADH + H+ (R04741, EC 1.1.1.35). Catalysed by 3-hydroxyacyl-CoA dehydrogenase: X998_0207.
* 3-Oxododecanoyl-CoA <=> Decanoyl-CoA + Acetyl-CoA. Decanoyl-CoA + Acetyl-CoA <=> CoA + 3-Oxododecanoyl-CoA (R04742, EC 2.3.1.16). Catalysed by acetyl-CoA acyltransferase: X998_0206.
* (S)-Hydroxydecanoyl-CoA <=> 3-Oxodecanoyl-CoA. (S)-Hydroxydecanoyl-CoA + NAD+ <=> 3-Oxodecanoyl-CoA + NADH + H+ (R04743, EC 1.1.1.35). Catalysed by 3-hydroxyacyl-CoA dehydrogenase: X998_0207.
* 3-Oxodecanoyl-CoA <=> Octanoyl-CoA + Acetyl-CoA. Octanoyl-CoA + Acetyl-CoA <=> CoA + 3-Oxodecanoyl-CoA (R03778, EC 2.3.1.16). Catalysed by acetyl-CoA acyltransferase: X998_0206.
* (S)-3-Hydroxyoctanoyl-CoA <=> 3-Oxooctanoyl-CoA. (S)-3-Hydroxyoctanoyl-CoA + NAD+ <=> 3-Oxooctanoyl-CoA + NADH + H+ (R04745, EC 1.1.1.35). Catalysed by 3-hydroxyacyl-CoA dehydrogenase: X998_0207.
* 3-Oxooctanoyl-CoA <=> Hexanoyl-CoA + Acetyl-CoA. Hexanoyl-CoA + Acetyl-CoA <=> CoA + 3-Oxooctanoyl-CoA (R04747, EC 2.3.1.16). Catalysed by acetyl-CoA acyltransferase: X998_0206.
* (S)-Hydroxyhexanoyl-CoA <=> 3-Oxohexanoyl-CoA. (S)-Hydroxyhexanoyl-CoA + NAD+ <=> 3-Oxohexanoyl-CoA + NADH + H+ (R04748, EC 1.1.1.35). Catalysed by 3-hydroxyacyl-CoA dehydrogenase: X998_0207.
* 3-Oxohexanoyl-CoA <=> Butanoyl-CoA + Acetyl-CoA. Acetyl-CoA + Butanoyl-CoA <=> CoA + 3-Oxohexanoyl-CoA (R01177, EC 2.3.1.16, 2.3.1.9). Catalysed by acetyl-CoA C-acetyltransferase: X998_0411, X998_0617; acetyl-CoA acyltransferase: X998_0206.
* (S)-3-Hydroxybutanoyl-CoA <=> Acetoacetyl-CoA. (S)-3-Hydroxybutanoyl-CoA + NAD+ <=> Acetoacetyl-CoA + NADH + H+ (R01975, EC 1.1.1.35). Catalysed by 3-hydroxyacyl-CoA dehydrogenase: X998_0207.
* Propenoyl-CoA <=> Propanoyl-CoA. Propanoyl-CoA + NADP+ <=> Propenoyl-CoA + NADPH + H+ (R00919, EC 1.3.1.-). Catalysed by acrylyl-CoA reductase (NADPH): X998_2355.
* Catechol <=> 2-Hydroxymuconate semialdehyde. Catechol + Oxygen <=> 2-Hydroxymuconate semialdehyde (R00816, EC 1.13.11.2). Catalysed by catechol 2,3-dioxygenase: X998_1193, X998_2505.
* 2-Hydroxymuconate <=> gamma-Oxalocrotonate (R03966, EC 5.3.2.6). Catalysed by 4-oxalocrotonate tautomerase: X998_1371.
* Acetaldehyde <=> Acetyl-CoA. Acetaldehyde + CoA + NAD+ <=> Acetyl-CoA + NADH + H+ (R00228, EC 1.2.1.10). Catalysed by acetaldehyde dehydrogenase / alcohol dehydrogenase: X998_0131.
* 4-Methylcatechol <=> 2-Hydroxy-5-methyl-cis,cis-muconic semialdehyde. 4-Methylcatechol + Oxygen <=> 2-Hydroxy-5-methyl-cis,cis-muconic semialdehyde (R05295, EC 1.13.11.2). Catalysed by catechol 2,3-dioxygenase: X998_1193, X998_2505.
* 2-Hydroxy-5-methyl-cis,cis-muconate <=> 2-Oxo-5-methyl-cis-muconate (R05389, EC 5.3.2.6). Catalysed by 4-oxalocrotonate tautomerase: X998_1371.
* 3-Oxo-OPC8-CoA <=> OPC6-CoA. OPC6-CoA + Acetyl-CoA <=> CoA + 3-Oxo-OPC8-CoA (R07891, EC 2.3.1.16). Catalysed by acetyl-CoA acyltransferase: X998_0206.
* 3-Oxo-OPC6-CoA <=> OPC4-CoA. OPC4-CoA + Acetyl-CoA <=> CoA + 3-Oxo-OPC6-CoA (R07895, EC 2.3.1.16). Catalysed by acetyl-CoA acyltransferase: X998_0206.
* 3-Oxo-OPC4-CoA <=> (+)-7-Isojasmonic acid CoA. (+)-7-Isojasmonic acid CoA + Acetyl-CoA <=> CoA + 3-Oxo-OPC4-CoA (R07899, EC 2.3.1.16). Catalysed by acetyl-CoA acyltransferase: X998_0206.
* Pyruvate <=> Oxaloacetate. ATP + Pyruvate + HCO3- <=> ADP + Orthophosphate + Oxaloacetate (R00344, EC 6.4.1.1). Catalysed by pyruvate carboxylase: X998_1112.
* 2-Oxoglutarate <=> L-Glutamate. L-Glutamate + NADP+ + H2O <=> 2-Oxoglutarate + Ammonia + NADPH + H+ (R00248, EC 1.4.1.13). Catalysed by glutamate synthase (NADPH) large chain: X998_0498; glutamate synthase (NADPH) small chain: X998_0499.
* D-Erythrose 4-phosphate + Glycerone phosphate <=> Sedoheptulose 1,7-bisphosphate. Sedoheptulose 1,7-bisphosphate <=> Glycerone phosphate + D-Erythrose 4-phosphate (R01829, EC 4.1.2.13). Catalysed by fructose-bisphosphate aldolase, class I: X998_2588; fructose-bisphosphate aldolase, class II: fba.
* 5'-Methylthioadenosine <=> 5-Methylthio-D-ribose. 5'-Methylthioadenosine + H2O <=> Adenine + 5-Methylthio-D-ribose (R01401, EC 3.2.2.9). Catalysed by adenosylhomocysteine nucleosidase: X998_1623.
* 5'-Methylthioadenosine <=> S-Methyl-5-thio-D-ribose 1-phosphate. 5'-Methylthioadenosine + Orthophosphate <=> Adenine + S-Methyl-5-thio-D-ribose 1-phosphate (R01402, EC 2.4.2.28). Catalysed by purine-nucleoside/S-methyl-5'-thioadenosine phosphorylase / adenosine deaminase: pgeF (X998_1186).
* CTP + D-Ribitol 5-phosphate <=> CDP-ribitol. CTP + D-Ribitol 5-phosphate <=> Diphosphate + CDP-ribitol (R02921, EC 2.7.7.40). Catalysed by D-ribitol-5-phosphate cytidylyltransferase: X998_0227, X998_0231.
* Glutaryl-CoA <=> Crotonoyl-CoA. Glutaryl-CoA + Electron-transferring flavoprotein <=> Crotonoyl-CoA + Reduced electron-transferring flavoprotein + CO2 (R02488, EC 1.3.8.6). Catalysed by glutaryl-CoA dehydrogenase: X998_0208.
* Hydroxypyruvate <=> D-Glycerate. D-Glycerate + NAD+ <=> Hydroxypyruvate + NADH + H+ (R01388, EC 1.1.1.26). Catalysed by glyoxylate reductase: X998_0908.
* D-Glycerate <=> 2-Phospho-D-glycerate. D-Glycerate + ATP <=> 2-Phospho-D-glycerate + ADP (R08572, EC 2.7.1.165). Catalysed by glycerate 2-kinase: X998_0789, X998_2417.
* 2-Phosphoglycolate <=> Glycolate. 2-Phosphoglycolate + H2O <=> Glycolate + Orthophosphate (R01334, EC 3.1.3.18). Catalysed by phosphoglycolate phosphatase: X998_0597, X998_0614.
* Uridine <=> alpha-D-Ribose 1-phosphate. Uridine + Orthophosphate <=> Uracil + alpha-D-Ribose 1-phosphate (R01876, EC 2.4.2.2). Catalysed by pyrimidine-nucleoside phosphorylase: deoA (X998_2115).
* Guanosine <=> alpha-D-Ribose 1-phosphate. Guanosine + Orthophosphate <=> Guanine + alpha-D-Ribose 1-phosphate (R02147, EC 2.4.2.1). Catalysed by purine-nucleoside phosphorylase: deoD (X998_0116), deoD (X998_2117); purine-nucleoside/S-methyl-5'-thioadenosine phosphorylase / adenosine deaminase: pgeF.
* Adenylyl-[sulfur-carrier protein] <=> Thiocarboxy-[sulfur-carrier protein]. [Enzyme]-S-sulfanylcysteine + Adenylyl-[sulfur-carrier protein] + Reduced acceptor <=> AMP + Thiocarboxy-[sulfur-carrier protein] + [Enzyme]-cysteine + Acceptor (R07461, EC 2.8.1.4). Catalysed by tRNA uracil 4-sulfurtransferase: X998_1730.
* 4-Amino-5-hydroxymethyl-2-methylpyrimidine diphosphate + 2-(2-Carboxy-4-methylthiazol-5-yl)ethyl phosphate <=> Thiamin monophosphate. 4-Amino-5-hydroxymethyl-2-methylpyrimidine diphosphate + 2-(2-Carboxy-4-methylthiazol-5-yl)ethyl phosphate <=> Thiamin monophosphate + Diphosphate + CO2 (R10712, EC 2.5.1.3). Catalysed by thiamine-phosphate pyrophosphorylase: X998_2070.
* 2-Methoxy-6-all-trans-polyprenyl-1,4-benzoquinol <=> 5-Methoxy-2-methyl-3-(all-trans-polyprenyl)benzene-1,4-diol. S-Adenosyl-L-methionine + 2-Methoxy-6-all-trans-polyprenyl-1,4-benzoquinol <=> S-Adenosyl-L-homocysteine + 5-Methoxy-2-methyl-3-(all-trans-polyprenyl)benzene-1,4-diol (R09737, EC 2.1.1.201). Catalysed by demethylmenaquinone methyltransferase / 2-methoxy-6-polyprenyl-1,4-benzoquinol methylase: X998_1478.
* Xylitol <=> D-Xylulose. Xylitol + NAD+ <=> D-Xylulose + NADH + H+ (R01896, EC 1.1.1.14). Catalysed by L-iditol 2-dehydrogenase: X998_0224, X998_0226.
* N-Succinyl-LL-2,6-diaminoheptanedioate <=> LL-2,6-Diaminoheptanedioate. N-Succinyl-LL-2,6-diaminoheptanedioate + H2O <=> Succinate + LL-2,6-Diaminoheptanedioate (R02734, EC 3.5.1.18). Catalysed by succinyl-diaminopimelate desuccinylase: X998_1766, X998_1997.
* 3-Oxoadipyl-CoA <=> Succinyl-CoA. Succinyl-CoA + Acetyl-CoA <=> CoA + 3-Oxoadipyl-CoA (R00829, EC 2.3.1.16). Catalysed by acetyl-CoA acyltransferase: X998_0206.
* Nicotinate D-ribonucleotide <=> Deamino-NAD+. ATP + Nicotinate D-ribonucleotide <=> Diphosphate + Deamino-NAD+ (R03005, EC 2.7.7.18). Catalysed by nicotinate-nucleotide adenylyltransferase: X998_1618.
* Deamino-NAD+ <=> NAD+. ATP + Deamino-NAD+ + Ammonia <=> AMP + Diphosphate + NAD+ (R00189, EC 6.3.1.5). Catalysed by NAD+ synthase: X998_1967.
* L-Leucine <=> 4-Methyl-2-oxopentanoate. L-Leucine + 2-Oxoglutarate <=> 4-Methyl-2-oxopentanoate + L-Glutamate (R01090, EC 2.6.1.42). Catalysed by branched-chain amino acid aminotransferase: X998_0595.
* 4-Methyl-2-oxopentanoate + Thiamin diphosphate <=> 3-Methyl-1-hydroxybutyl-ThPP + CO2 (R07601, EC 1.2.4.4). Catalysed by 2-oxoisovalerate dehydrogenase E1 component subunit alpha: X998_1529; 2-oxoisovalerate dehydrogenase E1 component subunit beta: X998_1528.
* 3-Methyl-1-hydroxybutyl-ThPP + Enzyme N6-(lipoyl)lysine <=> [Dihydrolipoyllysine-residue (2-methylpropanoyl)transferase] S-(3-methylbutanoyl)dihydrolipoyllysine + Thiamin diphosphate (R07602, EC 1.2.4.4). Catalysed by 2-oxoisovalerate dehydrogenase E1 component subunit alpha: X998_1529; 2-oxoisovalerate dehydrogenase E1 component subunit beta: X998_1528.
* [Dihydrolipoyllysine-residue (2-methylpropanoyl)transferase] S-(3-methylbutanoyl)dihydrolipoyllysine <=> 3-Methylbutanoyl-CoA + Enzyme N6-(dihydrolipoyl)lysine. 3-Methylbutanoyl-CoA + Enzyme N6-(dihydrolipoyl)lysine <=> CoA + [Dihydrolipoyllysine-residue (2-methylpropanoyl)transferase] S-(3-methylbutanoyl)dihydrolipoyllysine (R04097, EC 2.3.1.168). Catalysed by 2-oxoisovalerate dehydrogenase E2 component (dihydrolipoyl transacylase): X998_1527.
* D-Fructose 6-phosphate <=> D-Mannose 6-phosphate. D-Mannose 6-phosphate <=> D-Fructose 6-phosphate (R00772, EC 5.3.1.8). Catalysed by mannose-6-phosphate isomerase: X998_2122, manA (X998_2625).
* 4-(Cytidine 5'-diphospho)-2-C-methyl-D-erythritol <=> 2-Phospho-4-(cytidine 5'-diphospho)-2-C-methyl-D-erythritol. 4-(Cytidine 5'-diphospho)-2-C-methyl-D-erythritol + ATP <=> 2-Phospho-4-(cytidine 5'-diphospho)-2-C-methyl-D-erythritol + ADP (R05634, EC 2.7.1.148). Catalysed by 4-diphosphocytidyl-2-C-methyl-D-erythritol kinase: X998_0525.
* Anthraniloyl-CoA <=> 2-Methylquinolin-4-ol. Anthraniloyl-CoA + 2 Malonyl-CoA <=> 2-Methylquinolin-4-ol + 3 CO2 + 3 CoA (R12049, EC 2.3.1.-). Catalysed by acyl carrier protein: X998_1233.
* Indoleglycerol phosphate <=> Indole. Indoleglycerol phosphate <=> Indole + D-Glyceraldehyde 3-phosphate (R02340, EC 4.2.1.20). Catalysed by tryptophan synthase alpha chain: X998_1381; tryptophan synthase beta chain: trpB.
* Acetate <=> Acetyl-CoA. ATP + Acetate + CoA <=> AMP + Diphosphate + Acetyl-CoA (R00235, EC 6.2.1.1). Catalysed by acetyl-CoA synthetase: X998_1748, X998_2590.
* 5,10-Methylenetetrahydrofolate <=> 5-Methyltetrahydrofolate. 5-Methyltetrahydrofolate + NAD+ <=> 5,10-Methylenetetrahydrofolate + NADH + H+ (R07168, EC 1.5.1.54). Catalysed by methionine synthase / methylenetetrahydrofolate reductase (NADH): X998_0414.
* Adenosine <=> Inosine. Adenosine + H2O <=> Inosine + Ammonia (R01560, EC 3.5.4.4). Catalysed by purine-nucleoside/S-methyl-5'-thioadenosine phosphorylase / adenosine deaminase: pgeF.
* Inosine <=> Hypoxanthine. Inosine + Orthophosphate <=> Hypoxanthine + alpha-D-Ribose 1-phosphate (R01863, EC 2.4.2.1). Catalysed by purine-nucleoside phosphorylase: deoD; purine-nucleoside/S-methyl-5'-thioadenosine phosphorylase / adenosine deaminase: pgeF.
* Thiamin monophosphate <=> Thiamine. Thiamin monophosphate + H2O <=> Thiamine + Orthophosphate (R02135, EC 3.1.3.1, 3.1.3.100). Catalysed by alkaline phosphatase: X998_2610; ribosome biogenesis GTPase / thiamine phosphate phosphatase: rsgA (X998_04235).
* Thiamine <=> Thiamin diphosphate. ATP + Thiamine <=> AMP + Thiamin diphosphate (R00619, EC 2.7.6.2). Catalysed by thiamine pyrophosphokinase: X998_1224.
* UDP-N-acetyl-alpha-D-glucosamine <=> UDP-2-acetamido-4-dehydro-2,6-dideoxyglucose. UDP-N-acetyl-alpha-D-glucosamine <=> UDP-2-acetamido-4-dehydro-2,6-dideoxyglucose + H2O (R10266, EC 4.2.1.135). Catalysed by UDP-N-acetylglucosamine 4,6-dehydratase: X998_0135.
* 2-trans,6-trans-Farnesal <=> Farnesoic acid. 2-trans,6-trans-Farnesal + NAD+ + H2O <=> Farnesoic acid + NADH + H+ (R08146, EC 1.2.1.3). Catalysed by aldehyde dehydrogenase (NAD+): X998_0150, X998_2101.
* L-Threonine <=> 2-Oxobutanoate. L-Threonine <=> 2-Oxobutanoate + Ammonia (R00996, EC 4.3.1.19). Catalysed by threonine dehydratase: X998_1446, X998_2036.
* Pimelate <=> Pimeloyl-CoA. ATP + Pimelate + CoA <=> AMP + Diphosphate + Pimeloyl-CoA (R03209, EC 6.2.1.14). Catalysed by 6-carboxyhexanoate--CoA ligase: X998_2409.
* 7,8-Dihydroneopterin 3'-triphosphate <=> 6-Pyruvoyltetrahydropterin. 7,8-Dihydroneopterin 3'-triphosphate <=> 6-Pyruvoyltetrahydropterin + Triphosphate (R04286, EC 4.2.3.12). Catalysed by 6-pyruvoyltetrahydropterin/6-carboxytetrahydropterin synthase: queD.
* Ammonia <=> L-Glutamine. ATP + L-Glutamate + Ammonia <=> ADP + Orthophosphate + L-Glutamine (R00253, EC 6.3.1.2). Catalysed by glutamine synthetase: glnA (X998_1311).
* L-Arginine <=> L-Ornithine + Urea. L-Arginine + H2O <=> L-Ornithine + Urea (R00551, EC 3.5.3.1). Catalysed by arginase: rocF (X998_2140).
* O-Phospho-L-homoserine <=> L-Threonine. O-Phospho-L-homoserine + H2O <=> L-Threonine + Orthophosphate (R01466, EC 4.2.3.1). Catalysed by threonine synthase: X998_1339.
* Ascorbate <=> L-Ascorbate 6-phosphate. Protein N(pi)-phospho-L-histidine + Ascorbate <=> Protein histidine + L-Ascorbate 6-phosphate (R07671, EC 2.7.1.194). Catalysed by ascorbate PTS system EIIA or EIIAB component: X998_0388; ascorbate PTS system EIIB component: X998_0387; ascorbate PTS system EIIC component: X998_0386.
* L-Serine <=> Pyruvate. L-Serine <=> Pyruvate + Ammonia (R00220, EC 4.3.1.17, 4.3.1.19). Catalysed by L-serine dehydratase: sdaAA (X998_2513), sdaAB (X998_2514); threonine dehydratase: X998_1446, X998_2036.
* 3-Aminopropanal <=> beta-Alanine. 3-Aminopropanal + NAD+ + H2O <=> beta-Alanine + NADH + H+ (R00904, EC 1.2.1.3). Catalysed by aldehyde dehydrogenase (NAD+): X998_0150, X998_2101.
* 8-Amino-7-(carboxyamino)nonanoate <=> Dethiobiotin. 8-Amino-7-(carboxyamino)nonanoate + ATP <=> Dethiobiotin + ADP + Orthophosphate (R12934, EC 6.3.3.3). Catalysed by dethiobiotin synthetase: bioD.
* Decaprenol phosphate + UDP-N-acetyl-D-glucosamine <=> GlcNAc-pyrophosphoryldecaprenol. UDP-N-acetyl-D-glucosamine + Decaprenol phosphate <=> UMP + GlcNAc-pyrophosphoryldecaprenol (R12075, EC 2.7.8.35). Catalysed by UDP-GlcNAc:undecaprenyl-phosphate/decaprenyl-phosphate GlcNAc-1-phosphate transferase: X998_0794.
* 1D-myo-Inositol 3-phosphate <=> myo-Inositol. 1D-myo-Inositol 3-phosphate + H2O <=> myo-Inositol + Orthophosphate (R01187, EC 3.1.3.25). Catalysed by myo-inositol-1(or 4)-monophosphatase: X998_1105, X998_2292.
* N4-Acetylaminobutanal <=> 4-Acetamidobutanoate. N4-Acetylaminobutanal + NAD+ + H2O <=> 4-Acetamidobutanoate + NADH + H+ (R05050, EC 1.2.1.3). Catalysed by aldehyde dehydrogenase (NAD+): X998_0150, X998_2101.
* Sulfite <=> Hydrogen sulfide. Hydrogen sulfide + 3 NADP+ + 3 H2O <=> Sulfite + 3 NADPH + 3 H+ (R00858, EC 1.8.1.2). Catalysed by sulfite reductase (NADPH) flavoprotein alpha-component: X998_2602.
* 1-Acyl-sn-glycerol 3-phosphate <=> Phosphatidate. Phosphatidate + CoA <=> 1-Acyl-sn-glycerol 3-phosphate + Acyl-CoA (R02241, EC 2.3.1.51). Catalysed by 1-acyl-sn-glycerol-3-phosphate acyltransferase: X998_1742.
* [Lipoyl-carrier protein E2]-N6-octanoyl-L-lysine <=> Enzyme N6-(dihydrolipoyl)lysine. [Lipoyl-carrier protein E2]-N6-octanoyl-L-lysine + [Fe-S] cluster scaffold protein carrying a [4Fe-4S]2+ cluster + 2 S-Adenosyl-L-methionine + 2 Reduced [2Fe-2S] ferredoxin + 8 H+ <=> Enzyme N6-(dihydrolipoyl)lysine + [Fe-S] cluster scaffold protein + 2 Hydrogen sulfide + 4 Fe2+ + 2 L-Methionine + 2 5'-Deoxyadenosine + 2 Oxidized [2Fe-2S] ferredoxin (R12423, EC 2.8.1.8). Catalysed by lipoyl synthase: lipA.
* 2,5-Dioxopentanoate <=> 2-Oxoglutarate. 2,5-Dioxopentanoate + NADP+ + H2O <=> 2-Oxoglutarate + NADPH + H+ (R00264, EC 1.2.1.3). Catalysed by aldehyde dehydrogenase (NAD+): X998_0150, X998_2101.
* 3-Phospho-D-glycerate <=> 3-Phosphonooxypyruvate. 3-Phospho-D-glycerate + NAD+ <=> 3-Phosphonooxypyruvate + NADH + H+ (R01513, EC 1.1.1.95). Catalysed by D-3-phosphoglycerate dehydrogenase / 2-oxoglutarate reductase: X998_1739.
* 4-Aminobutanoate <=> Succinate semialdehyde. 4-Aminobutanoate + 2-Oxoglutarate <=> Succinate semialdehyde + L-Glutamate (R01648, EC 2.6.1.19). Catalysed by 4-aminobutyrate aminotransferase: X998_2586.
* Phosphatidate <=> CDP-diacylglycerol. CTP + Phosphatidate <=> Diphosphate + CDP-diacylglycerol (R01799, EC 2.7.7.41). Catalysed by phosphatidate cytidylyltransferase: X998_1262.
* L-Arogenate <=> L-Phenylalanine. L-Arogenate <=> L-Phenylalanine + H2O + CO2 (R00691, EC 4.2.1.51). Catalysed by prephenate dehydratase: X998_1970.
* L-Glutamate 5-semialdehyde <=> L-Glutamate. L-Glutamate 5-semialdehyde + NADP+ + H2O <=> L-Glutamate + NADPH + H+ (R13148, EC 1.2.1.88). Catalysed by 1-pyrroline-5-carboxylate dehydrogenase: pruA (X998_2537).
* Nitrate <=> Nitrite. Nitrate + Hydroquinone <=> Nitrite + Quinone + H2O (R09497, EC 1.7.5.1). Catalysed by nitrate reductase / nitrite oxidoreductase, alpha subunit: X998_2382; nitrate reductase / nitrite oxidoreductase, beta subunit: narH; nitrate reductase gamma subunit: narI.
* D-Glucose 1-phosphate <=> D-Glucose 6-phosphate (R08639, EC 5.4.2.2). Catalysed by phosphoglucomutase: X998_2473.
* Hexadecanoic acid <=> Palmitoyl-CoA. ATP + Hexadecanoic acid + CoA <=> AMP + Palmitoyl-CoA + Diphosphate (R01280, EC 6.2.1.3). Catalysed by long-chain-fatty-acid---CoA ligase: X998_0209.
* D-Ribose 5-phosphate <=> 5-Phospho-alpha-D-ribose 1-diphosphate. ATP + D-Ribose 5-phosphate <=> AMP + 5-Phospho-alpha-D-ribose 1-diphosphate (R01049, EC 2.7.6.1). Catalysed by ribose-phosphate pyrophosphokinase: X998_0531.
* D-Ribose 5-phosphate + D-Glyceraldehyde 3-phosphate + L-Glutamine <=> Pyridoxal phosphate. D-Ribose 5-phosphate + D-Glyceraldehyde 3-phosphate + L-Glutamine <=> Pyridoxal phosphate + L-Glutamate + 3 H2O + Orthophosphate (R10089, EC 4.3.3.6). Catalysed by pyridoxal 5'-phosphate synthase pdxS subunit: X998_0559; pyridoxal 5'-phosphate synthase pdxT subunit: pdxT (X998_0560).
* 2-Oxoadipate <=> Glutaryl-CoA. 2-Oxoadipate + CoA + NAD+ <=> Glutaryl-CoA + CO2 + NADH + H+ (R01933, EC 1.2.1.-). Catalysed by dihydrolipoyl dehydrogenase: lpdA; 2-oxoglutarate dehydrogenase E2 component (dihydrolipoamide succinyltransferase): sucB.
* Malonyl-[acyl-carrier protein] + Hexadecanoyl-[acp] <=> 3-Oxostearoyl-[acp]. Hexadecanoyl-[acp] + Malonyl-[acyl-carrier protein] <=> 3-Oxostearoyl-[acp] + Acyl-carrier protein + CO2 (R07762, EC 2.3.1.179). Catalysed by 3-oxoacyl-[acyl-carrier-protein] synthase II: fabF.
* 3-Oxostearoyl-[acp] <=> (3R)-3-Hydroxyoctadecanoyl-[acyl-carrier protein]. 3-Oxostearoyl-[acp] + NADPH + H+ <=> (3R)-3-Hydroxyoctadecanoyl-[acyl-carrier protein] + NADP+ (R07763, EC 1.1.1.100). Catalysed by 3-oxoacyl-[acyl-carrier protein] reductase: X998_1232, X998_1283.
* (3R)-3-Hydroxyoctadecanoyl-[acyl-carrier protein] <=> (2E)-Octadecenoyl-[acp]. (3R)-3-Hydroxyoctadecanoyl-[acyl-carrier protein] <=> (2E)-Octadecenoyl-[acp] + H2O (R07764, EC 2.3.1.-, 4.2.1.-). Catalysed by 3-hydroxyacyl-[acyl-carrier-protein] dehydratase: fabZ.
* (2E)-Octadecenoyl-[acp] <=> Octadecanoyl-[acyl-carrier protein]. (2E)-Octadecenoyl-[acp] + NADH + H+ <=> Octadecanoyl-[acyl-carrier protein] + NAD+ (R07765, EC 1.3.1.9). Catalysed by enoyl-[acyl-carrier protein] reductase I: fabI.
* Octanoic acid <=> [Lipoyl-carrier protein E2]-N6-octanoyl-L-lysine. ATP + Octanoic acid + Lipoyl-carrier protein E2 <=> [Lipoyl-carrier protein E2]-N6-octanoyl-L-lysine + AMP + Diphosphate (R12429, EC 6.3.1.20). Catalysed by lipoate---protein ligase: X998_0384, X998_1027.
* Retinol <=> Retinal. Retinol + NAD+ <=> Retinal + NADH + H+ (R02124, EC 1.1.1.1). Catalysed by alcohol dehydrogenase, propanol-preferring: X998_0655.
* CoA <=> Acyl-carrier protein. CoA + Apo-[acyl-carrier protein] <=> Adenosine 3',5'-bisphosphate + Acyl-carrier protein (R01625, EC 2.7.8.7). Catalysed by holo-[acyl-carrier protein] synthase: X998_2051.
* 3-Oxopropanoate <=> beta-Alanine. beta-Alanine + 2-Oxoglutarate <=> 3-Oxopropanoate + L-Glutamate (R00908, EC 2.6.1.19). Catalysed by 4-aminobutyrate aminotransferase: X998_2586.
* Propanoyl-CoA <=> Propanoyl phosphate. Propanoyl-CoA + Orthophosphate <=> Propanoyl phosphate + CoA (R00921, EC 2.3.1.8). Catalysed by phosphate acetyltransferase: pta.
* Propanoyl-CoA <=> 2-Methylacetoacetyl-CoA. Propanoyl-CoA + Acetyl-CoA <=> CoA + 2-Methylacetoacetyl-CoA (R00927, EC 2.3.1.16). Catalysed by acetyl-CoA acyltransferase: X998_0206.
* Propanoyl-CoA <=> Enzyme N6-(S-propyldihydrolipoyl)lysine. Propanoyl-CoA + Enzyme N6-(dihydrolipoyl)lysine <=> CoA + Enzyme N6-(S-propyldihydrolipoyl)lysine (R10998, EC 2.3.1.168). Catalysed by 2-oxoisovalerate dehydrogenase E2 component (dihydrolipoyl transacylase): X998_1527.
* L-Glutamate <=> L-Glutamine. L-Glutamine + H2O <=> L-Glutamate + Ammonia (R00256, EC 3.5.1.2, 6.3.5.5). Catalysed by carbamoyl-phosphate synthase large subunit: X998_1202; carbamoyl-phosphate synthase small subunit: X998_1201; phosphoribosylformylglycinamidine synthase subunit PurQ / glutaminase: X998_1067.
* 2-Oxoglutaramate <=> 2-Oxoglutarate. 2-Oxoglutaramate + H2O <=> 2-Oxoglutarate + Ammonia (R00269, EC 3.5.1.3). Catalysed by omega-amidase: X998_2009.
* L-Glutamate <=> D-Glutamate (R00260, EC 5.1.1.3). Catalysed by glutamate racemase: X998_1147.
* 2-Oxoglutarate <=> L-Glutamate. 2 L-Glutamate + NADP+ <=> L-Glutamine + 2-Oxoglutarate + NADPH + H+ (R00114, EC 1.4.1.13). Catalysed by glutamate synthase (NADPH) large chain: X998_0498; glutamate synthase (NADPH) small chain: X998_0499.
* L-Glutamate <=> (S)-1-Pyrroline-5-carboxylate. (S)-1-Pyrroline-5-carboxylate + NAD+ + 2 H2O <=> L-Glutamate + NADH + H+ (R00707, EC 1.2.1.88). Catalysed by 1-pyrroline-5-carboxylate dehydrogenase: pruA.
* 2-Oxoglutarate <=> L-Glutamate. L-Glutamate + NAD+ + H2O <=> 2-Oxoglutarate + Ammonia + NADH + H+ (R00243, EC 1.4.1.2). Catalysed by glutamate dehydrogenase: X998_0936.
* L-erythro-4-Hydroxyglutamate <=> L-1-Pyrroline-3-hydroxy-5-carboxylate. L-1-Pyrroline-3-hydroxy-5-carboxylate + NAD+ + 2 H2O <=> L-erythro-4-Hydroxyglutamate + NADH + H+ (R04444, EC 1.2.1.88). Catalysed by 1-pyrroline-5-carboxylate dehydrogenase: pruA.
* L-erythro-4-Hydroxyglutamate <=> L-1-Pyrroline-3-hydroxy-5-carboxylate. L-1-Pyrroline-3-hydroxy-5-carboxylate + NADP+ + 2 H2O <=> L-erythro-4-Hydroxyglutamate + NADPH + H+ (R04445, EC 1.2.1.88). Catalysed by 1-pyrroline-5-carboxylate dehydrogenase: pruA.
* L-erythro-4-Hydroxyglutamate <=> L-4-Hydroxyglutamate semialdehyde. L-erythro-4-Hydroxyglutamate + NADH + H+ <=> L-4-Hydroxyglutamate semialdehyde + NAD+ + H2O (R05051, EC 1.2.1.88). Catalysed by 1-pyrroline-5-carboxylate dehydrogenase: pruA.
* (4R)-4-Hydroxy-2-oxoglutarate <=> L-erythro-4-Hydroxyglutamate. D-Aspartate + (4R)-4-Hydroxy-2-oxoglutarate <=> Oxaloacetate + L-erythro-4-Hydroxyglutamate (R05053, EC 2.6.1.21). Catalysed by D-alanine transaminase: dat (X998_1765).
* Pyridoxine <=> Pyridoxine phosphate. ATP + Pyridoxine <=> ADP + Pyridoxine phosphate (R01909, EC 2.7.1.35). Catalysed by pyridoxine kinase: thiD (X998_0621).
* Glycine <=> L-2-Amino-3-oxobutanoic acid. Acetyl-CoA + Glycine <=> CoA + L-2-Amino-3-oxobutanoic acid (R00371, EC 2.3.1.29). Catalysed by glycine C-acetyltransferase: X998_0591.
* Glycine <=> L-Threonine. L-Threonine <=> Glycine + Acetaldehyde (R00751, EC 4.1.2.48). Catalysed by threonine aldolase: X998_1326.
* Ammonia <=> Carbamoyl phosphate. ATP + Ammonia + HCO3- <=> ADP + Carbamoyl phosphate + H2O (R00150, EC 2.7.2.2). Catalysed by carbamate kinase: arcC (X998_1165), arcC (X998_2615).
* Acetate <=> Acetyl adenylate. ATP + Acetate <=> Diphosphate + Acetyl adenylate (R00316, EC 6.2.1.1). Catalysed by acetyl-CoA synthetase: X998_1748, X998_2590.
* Acetyl adenylate <=> Acetyl-CoA. Acetyl adenylate + CoA <=> AMP + Acetyl-CoA (R00236, EC 6.2.1.1). Catalysed by acetyl-CoA synthetase: X998_1748, X998_2590.
* Acetaldehyde <=> Acetate. Acetaldehyde + NAD+ + H2O <=> Acetate + NADH + H+ (R00710, EC 1.2.1.3). Catalysed by aldehyde dehydrogenase (NAD+): X998_0150, X998_2101.
* (S)-Lactate <=> Lactoyl-CoA. Lactoyl-CoA + Propanoate <=> (S)-Lactate + Propanoyl-CoA (R01449, EC 2.8.3.1). Catalysed by propionate CoA-transferase: X998_0210.
* (R)-Lactate <=> Methylglyoxal. (R)-Lactate <=> Methylglyoxal + H2O (R09796, EC 4.2.1.130). Catalysed by D-lactate dehydratase / protein deglycase: X998_0592.
* Pyruvate <=> Acetyl phosphate. Pyruvate + Orthophosphate + Oxygen <=> Acetyl phosphate + Hydrogen peroxide + CO2 (R00207, EC 1.2.3.3). Catalysed by pyruvate oxidase: X998_2521.
* Acetyl phosphate <=> Acetate. Acetyl phosphate + H2O <=> Acetate + Orthophosphate (R00317, EC 3.6.1.7). Catalysed by acylphosphatase: X998_1411.
* Pyruvate <=> Acetyl-CoA. Acetyl-CoA + Formate <=> CoA + Pyruvate (R00212, EC 2.3.1.54). Catalysed by formate C-acetyltransferase: X998_0201.
* Pyruvate <=> (S)-Lactate. (S)-Lactate + NAD+ <=> Pyruvate + NADH + H+ (R00703, EC 1.1.1.27). Catalysed by L-lactate dehydrogenase: X998_0216, X998_2584.
* Pyruvate <=> (R)-Lactate. (R)-Lactate + NAD+ <=> Pyruvate + NADH + H+ (R00704, EC 1.1.1.28). Catalysed by D-lactate dehydrogenase: X998_2507, X998_2542.
* Pyruvate <=> L-Cysteine. L-Cysteine + H2O <=> Hydrogen sulfide + Pyruvate + Ammonia (R00782, EC 4.4.1.1, 4.4.1.13). Catalysed by cysteine-S-conjugate beta-lyase: X998_0415; cystathionine gamma-lyase / homocysteine desulfhydrase: X998_0487.
* L-Cystine <=> Thiocysteine. L-Cystine + H2O <=> Pyruvate + Ammonia + Thiocysteine (R02408, EC 4.4.1.1, 4.4.1.13). Catalysed by cysteine-S-conjugate beta-lyase: X998_0415; cystathionine gamma-lyase / homocysteine desulfhydrase: X998_0487.
* Pyruvate <=> D-Alanine. D-Alanine + 2-Oxoglutarate <=> Pyruvate + D-Glutamate (R01148, EC 2.6.1.21). Catalysed by D-alanine transaminase: dat.
* D-Alanine <=> D-Alanyl-D-alanine. ATP + 2 D-Alanine <=> ADP + Orthophosphate + D-Alanyl-D-alanine (R01150, EC 6.3.2.4). Catalysed by D-alanine-D-alanine ligase: X998_2062.
* D-Alanine <=> O-D-Alanyl-poly(ribitol phosphate). ATP + D-Alanine + Poly(ribitol phosphate) <=> AMP + Diphosphate + O-D-Alanyl-poly(ribitol phosphate) (R02718, EC 6.1.1.13). Catalysed by D-alanine--poly(phosphoribitol) ligase subunit 1: dltA (X998_0910); D-alanine--poly(phosphoribitol) ligase subunit 2: X998_0912.
* Pyruvate <=> D-Alanine. D-Amino acid + Pyruvate <=> 2-Oxo acid + D-Alanine (R01344, EC 2.6.1.21). Catalysed by D-alanine transaminase: dat.
* L-Cysteine + [Enzyme]-cysteine <=> [Enzyme]-S-sulfanylcysteine. [Enzyme]-cysteine + L-Cysteine <=> [Enzyme]-S-sulfanylcysteine + L-Alanine (R07460, EC 2.8.1.7). Catalysed by cysteine desulfurase: X998_1645, X998_1731.
